Path2Models BMID000000141645: Galactose metabolism
Organism: Lactobacillus casei (strain ATCC 334)
33 reactions and 49 genes.
The model assigns no subsystems; reactions are grouped by the KEGG pathway of their KEGG reaction, so a group may be only a fragment of its pathway. Arrows are two-way because the pipeline did not curate directions.

reaction | equation | compartment | EC | gene rule | PMID
alpha-D-Glucose 1-phosphate 1,6-phosphomutase | alpha-D-glucose 6-phosphate(2-) <=> alpha-D-glucose 1-phosphate(2-) | intracellular | 5.4.2.10, 5.4.2.2, 5.4.2.5, 5.4.2.6, 5.4.2.8 | LSEI_0949 or MetaCyc_GH4S_948_MONOMER | -
UTP:alpha-D-glucose-1-phosphate uridylyltransferase | H(+) + diphosphate(3-) + UDP-D-glucose(2-) <=> H(+) + UTP (3-) + alpha-D-glucose 1-phosphate(2-) | intracellular | 2.7.7.9 | LSEI_1093 or MetaCyc_GH4S_1092_MONOMER | -
UDP-glucose:alpha-D-galactose-1-phosphate uridylyltransferase | alpha-D-galactose 1-phosphate(2-) + UDP-D-glucose(2-) <=> alpha-D-glucose 1-phosphate(2-) + UDP-alpha-D-galactose | intracellular | 2.7.7.12 | LSEI_0666 or MetaCyc_GH4S_665_MONOMER | -
UDP-glucose 4-epimerase | UDP-D-glucose(2-) <=> UDP-alpha-D-galactose | intracellular | 5.1.3.2 | LSEI_0665 or LSEI_2018 or MetaCyc_GH4S_664_MONOMER | -
UTP:alpha-D-galactose-1-phosphate uridylyltransferase | H(+) + diphosphate(3-) + UDP-alpha-D-galactose <=> H(+) + UTP (3-) + alpha-D-galactose 1-phosphate(2-) | intracellular | 2.7.7.10 | LSEI_0666 or MetaCyc_GH4S_1092_MONOMER | -
ATP:D-galactose 1-phosphotransferase | H(+) + alpha-D-galactose 1-phosphate(2-) + ADP <=> ATP + D-galactopyranose | intracellular | 2.7.1.6 | LSEI_0664 | -
R03634 | raffinose + D-galactopyranose <=> stachyose + H2O | intracellular | 3.2.1.22 | LSEI_1036 or LSEI_2079 | -
Stachyose fructohydrolase | stachyose + H2O <=> beta-D-fructofuranose + manninotriose | intracellular | 3.2.1.26 | LSEI_2104 | -
R05549 | melibiose + D-galactopyranose <=> manninotriose + H2O | intracellular | 3.2.1.22 | LSEI_1036 or LSEI_2079 | -
sucrose glucohydrolase | sucrose + H2O <=> beta-D-fructofuranose + D-glucopyranose | intracellular | 3.2.1.10, 3.2.1.20, 3.2.1.26, 3.2.1.48 | LSEI_0980 or LSEI_2102 or LSEI_0406 | -
Raffinose fructohydrolase | H2O + raffinose <=> melibiose + beta-D-fructofuranose | intracellular | 3.2.1.26 | LSEI_2104 | -
melibiose galactohydrolase | melibiose + H2O <=> D-glucopyranose + D-galactopyranose | intracellular | 3.2.1.20, 3.2.1.22 | LSEI_1036 or LSEI_2079 | -
Raffinose galactohydrolase | H2O + raffinose <=> sucrose + D-galactopyranose | intracellular | 3.2.1.22 | LSEI_1036 or LSEI_2079 | -
Galactosylglycerol galactohydrolase | H2O + 3-beta-D-galactosyl-sn-glycerol <=> alditol + D-galactopyranose | intracellular | 3.2.1.22 | LSEI_1036 or LSEI_2079 | -
Epimelibiose galactohydrolase | H2O + Epimelibiose <=> D-mannopyranose + D-galactopyranose | intracellular | 3.2.1.22 | LSEI_1036 or LSEI_2079 | -
Melibiitol galactohydrolase | H2O + 1-O-β-D-glucopyranosyl-D-mannitol <=> D-glucitol + D-galactopyranose | intracellular | 3.2.1.22 | LSEI_1036 or LSEI_2079 | -
3-O-alpha-D-Galactosyl-1D-myo-inositol galactohydrolase | H2O + alpha-D-galactosyl-(1->3)-1D-myo-inositol <=> myo-inositol + D-galactopyranose | intracellular | 3.2.1.22 | LSEI_1036 or LSEI_2079 | -
Lactose galactohydrolase | H2O + lactose <=> D-galactopyranose + alpha-D-glucose | intracellular | 3.2.1.108, 3.2.1.23 | LSEI_0384 | -
ATP:alpha-D-glucose 6-phosphotransferase | H(+) + alpha-D-glucose 6-phosphate(2-) + ADP <=> ATP + alpha-D-glucose | intracellular | 2.7.1.1, 2.7.1.2 | LSEI_1659 | -
alpha-D-Glucose 6-phosphate phosphohydrolase | H2O + alpha-D-glucose 6-phosphate(2-) <=> phosphate + alpha-D-glucose | intracellular | 3.1.3.9 | LSEI_1659 | -
UTP:D-Tagatose 6-phosphate 1-phosphotransferase | 2 H(+) + D-tagatose 1,6-bisphosphate + UDP <=> UTP (3-) + D-tagatofuranose 6-phosphate(2-) | intracellular | 2.7.1.11 | LSEI_1364 or LSEI_0677 | -
ATP:D-tagatose-6-phosphate 1-phosphotransferase | H(+) + D-tagatose 1,6-bisphosphate + ADP <=> ATP + D-tagatofuranose 6-phosphate(2-) | intracellular | 2.7.1.11, 2.7.1.144, 2.7.1.145, 2.7.1.56 | LSEI_0677 or LSEI_1364 or MetaCyc_GH4S_676_MONOMER or MetaCyc_GH4S_1347_MONOMER | -
CTP:D-Tagatose 6-phosphate 1-phosphotransferase | 2 H(+) + D-tagatose 1,6-bisphosphate + CDP <=> CTP(3-) + D-tagatofuranose 6-phosphate(2-) | intracellular | 2.7.1.11 | LSEI_1364 or LSEI_0677 | -
ITP:D-Tagatose 6-phosphate 1-phosphotransferase | 2 H(+) + D-tagatose 1,6-bisphosphate + IDP <=> ITP(3-) + D-tagatofuranose 6-phosphate(2-) | intracellular | 2.7.1.11 | LSEI_1364 or LSEI_0677 | -
D-Galactose 6-phosphate ketol-isomerase | D-tagatofuranose 6-phosphate(2-) <=> D-galactose 6-phosphate | intracellular | 5.3.1.26 | LSEI_0679 or LSEI_0680 or MetaCyc_GH4S_678_MONOMER or MetaCyc_GH4S_679_MONOMER | -
Lactose 6-phosphate 6-phosphogalactohydrolase | H2O + lactose 6-phosphate <=> beta-D-glucose + D-galactose 6-phosphate | intracellular | 3.2.1.85 | LSEI_A04 or MetaCyc_GH4S_2910_MONOMER | -
UDP-D-galactopyranose furanomutase | UDP-alpha-D-galactose <=> UDP-alpha-D-galactofuranose | intracellular | 5.4.99.9 | - | -
Protein-N(pai)-phosphohistidine:sugar N(pai)-phosphotransferase | 2 H(+) + galactitol 1-phosphate + Protein histidine <=> galactitol + Protein N(pi)-phospho-L-histidine | intracellular | 2.7.1.69 | LSEI_0671 or LSEI_0672 or LSEI_0673 or LSEI_2596 or LSEI_2705 or LSEI_2706 or LSEI_2707 | -
Protein-N(pai)-phosphohistidine:sugar N(pai)-phosphotransferase | 2 H(+) + lactose 6-phosphate + Protein histidine <=> lactose + Protein N(pi)-phospho-L-histidine | intracellular | 2.7.1.69 | LSEI_1781 or LSEI_A05 | -
Protein-N(pai)-phosphohistidine:N-Acetyl-D-galactosamine N(pai)-phosphotransferase | 2 H(+) + Protein histidine + N-acetyl-D-galactosamine 6-phosphate <=> N-acetyl-D-galactosamine + Protein N(pi)-phospho-L-histidine | intracellular | 2.7.1.69 | LSEI_2664 or LSEI_2665 or LSEI_2666 or LSEI_2667 | -
Protein-N(pai)-phosphohistidine:D-Galactosamine N(pai)-phosphotransferase | 2 H(+) + D-galactosamine 6-phosphate + Protein histidine <=> Protein N(pi)-phospho-L-histidine + D-Chondrosamine | intracellular | 2.7.1.69 | LSEI_2664 | -
D-tagatose 1,6-bisphosphate D-glyceraldehyde-3-phosphate-lyase (glycerone-phosphate-forming) | D-tagatose 1,6-bisphosphate <=> D-glyceraldehyde 3-phosphate + glycerone phosphate | intracellular | 4.1.2.40 | LSEI_0678 or LSEI_2597 or MetaCyc_GH4S_327_MONOMER or MetaCyc_GH4S_431_MONOMER or MetaCyc_GH4S_677_MONOMER or MetaCyc_GH4S_2594_MONOMER or MetaCyc_GH4S_2701_MONOMER | -
N-acetyl-D-galactosamine 6-phosphate amidohydrolase | H2O + N-acetyl-D-galactosamine 6-phosphate <=> acetate + D-galactosamine 6-phosphate | intracellular | 3.5.1.25 | MetaCyc_GH4S_1807_MONOMER | -

Genes: LSEI_0949, MetaCyc_GH4S_948_MONOMER, LSEI_1659, LSEI_1093, MetaCyc_GH4S_1092_MONOMER, LSEI_0671, LSEI_0672, LSEI_0673, LSEI_2596, LSEI_2705, LSEI_2706, LSEI_2707, LSEI_1036, LSEI_2079, LSEI_0677, LSEI_1364, MetaCyc_GH4S_676_MONOMER, MetaCyc_GH4S_1347_MONOMER, LSEI_0678, LSEI_2597, MetaCyc_GH4S_327_MONOMER, MetaCyc_GH4S_431_MONOMER, MetaCyc_GH4S_677_MONOMER, MetaCyc_GH4S_2594_MONOMER, MetaCyc_GH4S_2701_MONOMER, LSEI_A04, MetaCyc_GH4S_2910_MONOMER, LSEI_2104, LSEI_0980, LSEI_2102, LSEI_0406, LSEI_1781, LSEI_A05, LSEI_0384, LSEI_0665, LSEI_2018, MetaCyc_GH4S_664_MONOMER, LSEI_0666, MetaCyc_GH4S_665_MONOMER, LSEI_0664, LSEI_0679, LSEI_0680, MetaCyc_GH4S_678_MONOMER, MetaCyc_GH4S_679_MONOMER, LSEI_2664, LSEI_2665, LSEI_2666, LSEI_2667, MetaCyc_GH4S_1807_MONOMER